A KEGG organism pathway
Organism: Zymomonas mobilis subsp. mobilis NCIMB 11163 (Prokaryotes > Bacteria > Alphaproteobacteria > Zymomonas)
Genes are placed on KEGG's reference pathway by orthology. The organism may not use every step.

[Reaction sequence 1]
Step 1: beta-D-Glucose 6-phosphate <=> D-Glucono-1,5-lactone 6-phosphate. beta-D-Glucose 6-phosphate + NADP+ <=> D-Glucono-1,5-lactone 6-phosphate + NADPH + H+ (R02736, EC 1.1.1.363, 1.1.1.49). Catalysed by glucose-6-phosphate 1-dehydrogenase: Za10_0873.
Step 2: D-Glucono-1,5-lactone 6-phosphate <=> 6-Phospho-D-gluconate. D-Glucono-1,5-lactone 6-phosphate + H2O <=> 6-Phospho-D-gluconate (R02035, EC 3.1.1.31). Catalysed by 6-phosphogluconolactonase: Za10_1721.
Step 3: 6-Phospho-D-gluconate <=> 2-Dehydro-3-deoxy-6-phospho-D-gluconate. 6-Phospho-D-gluconate <=> 2-Dehydro-3-deoxy-6-phospho-D-gluconate + H2O (R02036, EC 4.2.1.12). Catalysed by phosphogluconate dehydratase: Za10_0872.
Step 4: 2-Dehydro-3-deoxy-6-phospho-D-gluconate <=> D-Glyceraldehyde 3-phosphate + Pyruvate (R05605, EC 4.1.2.14). Catalysed by 2-dehydro-3-deoxyphosphogluconate aldolase / (4S)-4-hydroxy-2-oxoglutarate aldolase: Za10_0308.

[Reaction sequence 2]
Step 1: Sulfate <=> Adenylyl sulfate. ATP + Sulfate <=> Diphosphate + Adenylyl sulfate (R00529, EC 2.7.7.4). Catalysed by sulfate adenylyltransferase subunit 1: Za10_1173; sulfate adenylyltransferase subunit 2: Za10_1172.
Step 2: Adenylyl sulfate <=> 3'-Phosphoadenylyl sulfate. ATP + Adenylyl sulfate <=> ADP + 3'-Phosphoadenylyl sulfate (R00509, EC 2.7.1.25). Catalysed by adenylylsulfate kinase: Za10_1174.
Step 3: 3'-Phosphoadenylyl sulfate <=> Sulfite. Thioredoxin + 3'-Phosphoadenylyl sulfate <=> Thioredoxin disulfide + Sulfite + Adenosine 3',5'-bisphosphate (R02021, EC 1.8.4.8). Catalysed by phosphoadenosine phosphosulfate reductase: Za10_1170.
Step 4: Sulfite <=> Hydrogen sulfide. Hydrogen sulfide + 3 NADP+ + 3 H2O <=> Sulfite + 3 NADPH + 3 H+ (R00858, EC 1.8.1.2). Catalysed by sulfite reductase (NADPH) flavoprotein alpha-component: Za10_1168; sulfite reductase (NADPH) hemoprotein beta-component: Za10_1169.

[Reaction sequence 3 (genes listed for only part of it)]
Step 1: CO2 + D-Ribulose 1,5-bisphosphate <=> 3-Phospho-D-glycerate. Reaction R00024. No gene is listed for this step.
Step 2: 3-Phospho-D-glycerate <=> 3-Phospho-D-glyceroyl phosphate. ATP + 3-Phospho-D-glycerate <=> ADP + 3-Phospho-D-glyceroyl phosphate (R01512, EC 2.7.2.3). Catalysed by phosphoglycerate kinase: Za10_1031.
Step 3: 3-Phospho-D-glyceroyl phosphate <=> D-Glyceraldehyde 3-phosphate. D-Glyceraldehyde 3-phosphate + Orthophosphate + NAD+ <=> 3-Phospho-D-glyceroyl phosphate + NADH + H+ (R01061, EC 1.2.1.12). Catalysed by glyceraldehyde 3-phosphate dehydrogenase (phosphorylating): Za10_1032.
Step 4: D-Glyceraldehyde 3-phosphate <=> Glycerone phosphate (R01015, EC 5.3.1.1). Catalysed by triosephosphate isomerase (TIM): Za10_0787.
Step 5: D-Glyceraldehyde 3-phosphate + Glycerone phosphate <=> D-Fructose 1,6-bisphosphate. D-Fructose 1,6-bisphosphate <=> Glycerone phosphate + D-Glyceraldehyde 3-phosphate (R01068, EC 4.1.2.13). Catalysed by fructose-bisphosphate aldolase, class I: Za10_1029.
Step 6: D-Fructose 1,6-bisphosphate <=> D-Fructose 6-phosphate. D-Fructose 1,6-bisphosphate + H2O <=> D-Fructose 6-phosphate + Orthophosphate (R00762, EC 3.1.3.11). Catalysed by fructose-1,6-bisphosphatase II / sedoheptulose-1,7-bisphosphatase: Za10_0772.
Step 7: D-Fructose 6-phosphate + D-Glyceraldehyde 3-phosphate <=> D-Erythrose 4-phosphate + D-Xylulose 5-phosphate (R01067, EC 2.2.1.1). Catalysed by transketolase: Za10_1033.
Step 8: D-Erythrose 4-phosphate + Glycerone phosphate <=> Sedoheptulose 1,7-bisphosphate. Sedoheptulose 1,7-bisphosphate <=> Glycerone phosphate + D-Erythrose 4-phosphate (R01829, EC 4.1.2.13). Catalysed by fructose-bisphosphate aldolase, class I: Za10_1029.
Step 9: From the product of step 7: D-Erythrose 4-phosphate + D-Fructose 6-phosphate <=> Sedoheptulose 7-phosphate + D-Glyceraldehyde 3-phosphate. Reaction R08575. No gene is listed for this step.
Step 10: From the product of step 8: Sedoheptulose 1,7-bisphosphate <=> Sedoheptulose 7-phosphate. Sedoheptulose 1,7-bisphosphate + H2O <=> Sedoheptulose 7-phosphate + Orthophosphate (R01845, EC 3.1.3.11, 3.1.3.37). Catalysed by fructose-1,6-bisphosphatase II / sedoheptulose-1,7-bisphosphatase: Za10_0772.
Step 11: Sedoheptulose 7-phosphate + D-Glyceraldehyde 3-phosphate <=> D-Ribose 5-phosphate + D-Xylulose 5-phosphate (R01641, EC 2.2.1.1). Catalysed by transketolase: Za10_1033.
Step 12: D-Ribose 5-phosphate <=> D-Ribulose 5-phosphate (R01056, EC 5.3.1.6). Catalysed by ribose 5-phosphate isomerase B: Za10_0130.
Step 13: From the product of step 11: D-Xylulose 5-phosphate <=> D-Ribulose 5-phosphate. D-Ribulose 5-phosphate <=> D-Xylulose 5-phosphate (R01529, EC 5.1.3.1). Catalysed by ribulose-phosphate 3-epimerase: Za10_1159.
Step 14: D-Ribulose 5-phosphate <=> D-Ribulose 1,5-bisphosphate. Reaction R01523. No gene is listed for this step.

[Reaction sequence 4 (genes listed for only part of it)]
Step 1: beta-D-Glucose 6-phosphate <=> D-Glucono-1,5-lactone 6-phosphate. Reaction R02736 (Za10_0873), as in step 1 of reaction sequence 1. Alternatively: beta-D-Glucose 6-phosphate + NAD+ <=> D-Glucono-1,5-lactone 6-phosphate + NADH + H+ (R10907, EC 1.1.1.363). Catalysed by glucose-6-phosphate 1-dehydrogenase: Za10_0873.
Step 2: D-Glucono-1,5-lactone 6-phosphate <=> 6-Phospho-D-gluconate. Reaction R02035 (Za10_1721), as in step 2 of reaction sequence 1.
Step 3: 6-Phospho-D-gluconate <=> D-Ribulose 5-phosphate. Reaction R01528 or R10221. No gene is listed for this step.
Step 4: D-Ribulose 5-phosphate <=> D-Xylulose 5-phosphate. Reaction R01529 (Za10_1159), as in step 13 of reaction sequence 3.
Step 5: From the product of step 3: D-Ribulose 5-phosphate <=> D-Ribose 5-phosphate. Reaction R01056 (Za10_0130), as in step 12 of reaction sequence 3.
Step 6: D-Ribose 5-phosphate + D-Xylulose 5-phosphate <=> Sedoheptulose 7-phosphate + D-Glyceraldehyde 3-phosphate. Reaction R01641 (Za10_1033), as in step 11 of reaction sequence 3.
Step 7: Sedoheptulose 7-phosphate + D-Glyceraldehyde 3-phosphate <=> D-Erythrose 4-phosphate + D-Fructose 6-phosphate. Reaction R08575. No gene is listed for this step.
Step 8: D-Erythrose 4-phosphate + D-Xylulose 5-phosphate <=> D-Fructose 6-phosphate + D-Glyceraldehyde 3-phosphate. Reaction R01067 (Za10_1033), as in step 7 of reaction sequence 3.
Step 9: D-Fructose 6-phosphate <=> alpha-D-Glucose 6-phosphate. alpha-D-Glucose 6-phosphate <=> D-Fructose 6-phosphate (R13199, EC 5.3.1.9). Catalysed by glucose-6-phosphate isomerase: Za10_0121.
Step 10: alpha-D-Glucose 6-phosphate <=> beta-D-Glucose 6-phosphate (R02739, EC 5.3.1.9). Catalysed by glucose-6-phosphate isomerase: Za10_0121.

[Further reactions]
Acetyl-CoA <=> Malonyl-CoA. ATP + Acetyl-CoA + HCO3- <=> ADP + Orthophosphate + Malonyl-CoA (R00742, EC 6.4.1.2). Catalysed by acetyl-CoA carboxylase, biotin carboxylase subunit: Za10_0539; acetyl-CoA carboxylase carboxyl transferase subunit alpha: Za10_0659; acetyl-CoA carboxylase carboxyl transferase subunit beta: Za10_0674; acetyl-CoA carboxylase biotin carboxyl carrier protein: Za10_0538.
Fumarate <=> (S)-Malate. (S)-Malate <=> Fumarate + H2O (R01082, EC 4.2.1.2). Catalysed by fumarate hydratase, class I: Za10_0043.
3-Methylfumaryl-CoA <=> (3S)-Citramalyl-CoA. 3-Methylfumaryl-CoA + H2O <=> (3S)-Citramalyl-CoA (R09282, EC 4.2.1.153). Catalysed by 3-methylfumaryl-CoA hydratase: Za10_0768.
Phosphoenolpyruvate <=> Oxaloacetate. Orthophosphate + Oxaloacetate <=> H2O + Phosphoenolpyruvate + CO2 (R00345, EC 4.1.1.31). Catalysed by phosphoenolpyruvate carboxylase: Za10_1705.
Succinate <=> Succinyl-CoA. ATP + Succinate + CoA <=> ADP + Orthophosphate + Succinyl-CoA (R00405, EC 6.2.1.5). Catalysed by succinyl-CoA synthetase alpha subunit: Za10_0687; succinyl-CoA synthetase beta subunit: Za10_1718.
2-Oxoglutarate <=> Isocitrate. Isocitrate + NADP+ <=> 2-Oxoglutarate + CO2 + NADPH + H+ (R00267, EC 1.1.1.42). Catalysed by isocitrate dehydrogenase: Za10_0709.
Isocitrate <=> cis-Aconitate. Isocitrate <=> cis-Aconitate + H2O (R01900, EC 4.2.1.3). Catalysed by aconitate hydratase: Za10_0710.
cis-Aconitate <=> Citrate. Citrate <=> cis-Aconitate + H2O (R01325, EC 4.2.1.3). Catalysed by aconitate hydratase: Za10_0710.
Oxaloacetate + Acetyl-CoA <=> Citrate. Citrate + CoA <=> Acetyl-CoA + H2O + Oxaloacetate (R00351, EC 2.3.3.1). Catalysed by citrate synthase: Za10_1206.
Isocitrate <=> Oxalosuccinate. Isocitrate + NADP+ <=> Oxalosuccinate + NADPH + H+ (R01899, EC 1.1.1.42). Catalysed by isocitrate dehydrogenase: Za10_0709.
Oxalosuccinate <=> 2-Oxoglutarate. Oxalosuccinate <=> 2-Oxoglutarate + CO2 (R00268, EC 1.1.1.42). Catalysed by isocitrate dehydrogenase: Za10_0709.
2-Oxoglutarate <=> L-Glutamate. L-Glutamate + NADP+ + H2O <=> 2-Oxoglutarate + Ammonia + NADPH + H+ (R00248, EC 1.4.1.13). Catalysed by glutamate synthase (NADPH) large chain: Za10_0206; glutamate synthase (NADPH) small chain: Za10_0207.
5-Oxopentanoate <=> Glutarate. 5-Oxopentanoate + NAD+ + H2O <=> Glutarate + NADH + H+ (R02401, EC 1.2.1.20). Catalysed by succinate-semialdehyde dehydrogenase / glutarate-semialdehyde dehydrogenase: Za10_1470.
Delta1-Piperideine-2-carboxylate <=> L-Pipecolate. L-Pipecolate + NADP+ <=> Delta1-Piperideine-2-carboxylate + NADPH + H+ (R02203, EC 1.5.1.1). Catalysed by 1-piperideine-2-carboxylate/1-pyrroline-2-carboxylate reductase [NAD(P)H]: Za10_1195.
Glycine <=> L-Serine. 5,10-Methylenetetrahydrofolate + Glycine + H2O <=> Tetrahydrofolate + L-Serine (R00945, EC 2.1.2.1). Catalysed by glycine hydroxymethyltransferase: Za10_0129.
Hydroxypyruvate <=> D-Glycerate. D-Glycerate + NAD+ <=> Hydroxypyruvate + NADH + H+ (R01388, EC 1.1.1.81). Catalysed by glyoxylate/hydroxypyruvate reductase: Za10_1258.
D-Glycerate <=> 2-Phospho-D-glycerate. D-Glycerate + ATP <=> 2-Phospho-D-glycerate + ADP (R08572, EC 2.7.1.165). Catalysed by glycerate 2-kinase: Za10_1130.
2-Phospho-D-glycerate <=> Phosphoenolpyruvate. 2-Phospho-D-glycerate <=> Phosphoenolpyruvate + H2O (R00658, EC 4.2.1.11). Catalysed by enolase 1/2/3: Za10_1606.
Formate + Tetrahydrofolate <=> 10-Formyltetrahydrofolate. Tetrahydrofolate + Formate + ATP <=> ADP + Orthophosphate + 10-Formyltetrahydrofolate (R00943, EC 6.3.4.3). Catalysed by formate--tetrahydrofolate ligase: Za10_0795.
10-Formyltetrahydrofolate <=> 5,10-Methenyltetrahydrofolate. 5,10-Methenyltetrahydrofolate + H2O <=> 10-Formyltetrahydrofolate + H+ (R01655, EC 3.5.4.9). Catalysed by methylenetetrahydrofolate dehydrogenase (NADP+) / methenyltetrahydrofolate cyclohydrolase: Za10_0385.
5,10-Methenyltetrahydrofolate <=> 5,10-Methylenetetrahydrofolate. 5,10-Methylenetetrahydrofolate + NADP+ <=> 5,10-Methenyltetrahydrofolate + NADPH (R01220, EC 1.5.1.5). Catalysed by methylenetetrahydrofolate dehydrogenase (NADP+) / methenyltetrahydrofolate cyclohydrolase: Za10_0385.
5,10-Methylenetetrahydrofolate <=> 5-Methyltetrahydrofolate. 5-Methyltetrahydrofolate + NAD+ <=> 5,10-Methylenetetrahydrofolate + NADH + H+ (R07168, EC 1.5.1.54). Catalysed by methylenetetrahydrofolate reductase (NADH): Za10_1478.
D-Galactonate <=> 2-Dehydro-3-deoxy-D-galactonate. D-Galactonate <=> 2-Dehydro-3-deoxy-D-galactonate + H2O (R03033, EC 4.2.1.6). Catalysed by galactonate dehydratase: Za10_0075.
L-Aspartate <=> 4-Phospho-L-aspartate. ATP + L-Aspartate <=> ADP + 4-Phospho-L-aspartate (R00480, EC 2.7.2.4). Catalysed by aspartate kinase: Za10_1564.
4-Phospho-L-aspartate <=> L-Aspartate 4-semialdehyde. L-Aspartate 4-semialdehyde + Orthophosphate + NADP+ <=> 4-Phospho-L-aspartate + NADPH + H+ (R02291, EC 1.2.1.11). Catalysed by aspartate-semialdehyde dehydrogenase: Za10_1780.
(Z)-But-2-ene-1,2,3-tricarboxylate <=> (2S,3R)-3-Hydroxybutane-1,2,3-tricarboxylate. (2S,3R)-3-Hydroxybutane-1,2,3-tricarboxylate <=> (Z)-But-2-ene-1,2,3-tricarboxylate + H2O (R04425, EC 4.2.1.99). Catalysed by aconitate hydratase A / 2-methylisocitrate dehydratase: Za10_0710.
Acetylene <=> Ethylene. Acetylene + Reduced ferredoxin + 2 H+ + ATP + H2O <=> Ethylene + Oxidized ferredoxin + ADP + Orthophosphate (R05496, EC 1.18.6.1). Catalysed by nitrogenase molybdenum-iron protein alpha chain: Za10_1411; nitrogenase iron protein NifH: Za10_1412; nitrogenase molybdenum-iron protein beta chain: Za10_1410.
Glycolate <=> Glyoxylate. Glycolate + NADP+ <=> Glyoxylate + NADPH + H+ (R00465, EC 1.1.1.79). Catalysed by glyoxylate/hydroxypyruvate reductase: Za10_1258.
Pyruvate <=> Phosphoenolpyruvate. ATP + Pyruvate <=> ADP + Phosphoenolpyruvate (R00200, EC 2.7.1.40). Catalysed by pyruvate kinase: Za10_1054.
Pyruvate <=> Acetyl-CoA. Pyruvate + CoA + NAD+ <=> Acetyl-CoA + CO2 + NADH + H+ (R00209, EC 1.2.1.104). Catalysed by pyruvate dehydrogenase E1 component subunit alpha: Za10_1608; pyruvate dehydrogenase E1 component subunit beta: Za10_1609; dihydrolipoyl dehydrogenase: Za10_0743; pyruvate dehydrogenase E2 component (dihydrolipoyllysine-residue acetyltransferase): Za10_0745.
Pyruvate <=> Acetyl-CoA. Acetyl-CoA + Formate <=> CoA + Pyruvate (R00212, EC 2.3.1.54). Catalysed by formate C-acetyltransferase: Za10_1639.
Succinate semialdehyde <=> Succinate. Succinate semialdehyde + NAD+ + H2O <=> Succinate + NADH + H+ (R00713, EC 1.2.1.16). Catalysed by succinate-semialdehyde dehydrogenase / glutarate-semialdehyde dehydrogenase: Za10_1470.
Succinate semialdehyde <=> Succinate. Succinate semialdehyde + NADP+ + H2O <=> Succinate + NADPH + H+ (R00714, EC 1.2.1.16, 1.2.1.79). Catalysed by succinate-semialdehyde dehydrogenase / glutarate-semialdehyde dehydrogenase: Za10_1470.
L-Glutamate <=> L-Glutamine. 2 L-Glutamate + NADP+ <=> L-Glutamine + 2-Oxoglutarate + NADPH + H+ (R00114, EC 1.4.1.13). Catalysed by glutamate synthase (NADPH) large chain: Za10_0206; glutamate synthase (NADPH) small chain: Za10_0207.
2-Oxoglutarate <=> Succinyl-CoA. 2-Oxoglutarate + CoA + NAD+ <=> Succinyl-CoA + CO2 + NADH + H+ (R08549, EC 1.2.1.105). Catalysed by dihydrolipoyl dehydrogenase: Za10_0743.
L-Glutamate <=> L-Glutamyl-tRNA(Glu). tRNA(Glu) + L-Glutamate + ATP <=> L-Glutamyl-tRNA(Glu) + Diphosphate + AMP (R05578, EC 6.1.1.17). Catalysed by glutamyl-tRNA synthetase: Za10_0398, Za10_1205.
5-Aminolevulinate <=> Porphobilinogen. 2 5-Aminolevulinate <=> Porphobilinogen + 2 H2O (R00036, EC 4.2.1.24). Catalysed by porphobilinogen synthase: Za10_1261.
Porphobilinogen <=> Hydroxymethylbilane. 4 Porphobilinogen + H2O <=> Hydroxymethylbilane + 4 Ammonia (R00084, EC 2.5.1.61). Catalysed by hydroxymethylbilane synthase: Za10_1240.
Hydroxymethylbilane <=> Uroporphyrinogen III. Hydroxymethylbilane <=> Uroporphyrinogen III + H2O (R03165, EC 4.2.1.75). Catalysed by uroporphyrinogen-III synthase: Za10_1241.
Uroporphyrinogen III <=> Precorrin 2. 2 S-Adenosyl-L-methionine + Uroporphyrinogen III <=> 2 S-Adenosyl-L-homocysteine + Precorrin 2 (R03194, EC 2.1.1.107). Catalysed by uroporphyrin-III C-methyltransferase / precorrin-2 dehydrogenase / sirohydrochlorin ferrochelatase: Za10_1171; uroporphyrin-III C-methyltransferase: Za10_0069.
Precorrin 2 <=> Sirohydrochlorin. Precorrin 2 + NAD+ <=> Sirohydrochlorin + NADH + H+ (R03947, EC 1.3.1.76). Catalysed by uroporphyrin-III C-methyltransferase / precorrin-2 dehydrogenase / sirohydrochlorin ferrochelatase: Za10_1171.
3-Phospho-D-glycerate <=> 3-Phosphonooxypyruvate. 3-Phospho-D-glycerate + NAD+ <=> 3-Phosphonooxypyruvate + NADH + H+ (R01513, EC 1.1.1.95). Catalysed by D-3-phosphoglycerate dehydrogenase / 2-oxoglutarate reductase: Za10_1534.
D-Ribose 5-phosphate <=> 5-Phospho-alpha-D-ribose 1-diphosphate. ATP + D-Ribose 5-phosphate <=> AMP + 5-Phospho-alpha-D-ribose 1-diphosphate (R01049, EC 2.7.6.1). Catalysed by ribose-phosphate pyrophosphokinase: Za10_1683.
Delta1-Piperideine-2-carboxylate <=> L-Pipecolate. L-Pipecolate + NAD+ <=> Delta1-Piperideine-2-carboxylate + NADH + H+ (R02201, EC 1.5.1.1). Catalysed by 1-piperideine-2-carboxylate/1-pyrroline-2-carboxylate reductase [NAD(P)H]: Za10_1195.
L-Serine <=> O-Acetyl-L-serine. L-Serine + Acetyl-CoA <=> O-Acetyl-L-serine + CoA (R00586, EC 2.3.1.30). Catalysed by serine O-acetyltransferase: Za10_1490.
Hydrogen sulfide + O-Acetyl-L-serine <=> Acetate + L-Cysteine. O-Acetyl-L-serine + Hydrogen sulfide <=> L-Cysteine + Acetate (R00897, EC 2.5.1.47). Catalysed by cysteine synthase: Za10_0467, Za10_0528.
L-Serine <=> 5,10-Methylenetetrahydromethanopterin. L-Serine + 5,6,7,8-Tetrahydromethanopterin <=> 5,10-Methylenetetrahydromethanopterin + Glycine + H2O (R09099, EC 2.1.2.1). Catalysed by glycine hydroxymethyltransferase: Za10_0129.
2-Phospho-D-glycerate <=> 3-Phospho-D-glycerate (R01518, EC 5.4.2.11). Catalysed by 2,3-bisphosphoglycerate-dependent phosphoglycerate mutase: Za10_0093.
alpha-D-Glucose 6-phosphate <=> beta-D-Fructose 6-phosphate (R02740, EC 5.3.1.9). Catalysed by glucose-6-phosphate isomerase: Za10_0121.
S-(Hydroxymethyl)glutathione <=> S-Formylglutathione. S-(Hydroxymethyl)glutathione + NAD+ <=> S-Formylglutathione + NADH + H+ (R06983, EC 1.1.1.284). Catalysed by S-(hydroxymethyl)glutathione dehydrogenase / alcohol dehydrogenase: Za10_1498.
D-Gluconic acid <=> 6-Phospho-D-gluconate. ATP + D-Gluconic acid <=> ADP + 6-Phospho-D-gluconate (R01737, EC 2.7.1.12). Catalysed by gluconokinase: Za10_1467.
L-Aspartate 4-semialdehyde <=> (2S,4S)-4-Hydroxy-2,3,4,5-tetrahydrodipicolinate. L-Aspartate 4-semialdehyde + Pyruvate <=> (2S,4S)-4-Hydroxy-2,3,4,5-tetrahydrodipicolinate + H2O (R10147, EC 4.3.3.7). Catalysed by 4-hydroxy-tetrahydrodipicolinate synthase: Za10_0553, Za10_1385.
Ammonia <=> L-Glutamine. ATP + L-Glutamate + Ammonia <=> ADP + Orthophosphate + L-Glutamine (R00253, EC 6.3.1.2). Catalysed by glutamine synthetase: Za10_0761.
3'-Phosphoadenylyl sulfate <=> Adenylyl sulfate. 3'-Phosphoadenylyl sulfate + H2O <=> Adenylyl sulfate + Orthophosphate (R00508, EC 3.1.3.7). Catalysed by 3'(2'), 5'-bisphosphate nucleotidase: Za10_0540.
O-Succinyl-L-homoserine + Hydrogen sulfide <=> L-Homocysteine + Succinate (R01288, EC 2.5.1.-). Catalysed by O-succinylhomoserine sulfhydrylase: Za10_0590.
Nitrogen <=> Ammonia. 16 ATP + Nitrogen + 8 Reduced ferredoxin + 8 H+ + 16 H2O <=> 16 Orthophosphate + 16 ADP + 8 Oxidized ferredoxin + 2 Ammonia + Hydrogen (R05185, EC 1.18.6.1). Catalysed by nitrogenase molybdenum-iron protein alpha chain: Za10_1411; nitrogenase iron protein NifH: Za10_1412; nitrogenase molybdenum-iron protein beta chain: Za10_1410.
Thiosulfate <=> Sulfite. Thiosulfate + Cyanide ion <=> Sulfite + Thiocyanate (R01931, EC 2.8.1.1). Catalysed by thiosulfate/3-mercaptopyruvate sulfurtransferase: Za10_1732.
D-Glucose 1-phosphate <=> UDP-glucose. UTP + D-Glucose 1-phosphate <=> Diphosphate + UDP-glucose (R00289, EC 2.7.7.9). Catalysed by UTP--glucose-1-phosphate uridylyltransferase: Za10_1459.
UDP-glucose <=> UDP-glucuronate. UDP-glucose + H2O + 2 NAD+ <=> UDP-glucuronate + 2 NADH + 2 H+ (R00286, EC 1.1.1.22). Catalysed by UDPglucose 6-dehydrogenase: Za10_0469.
O-Phospho-L-serine <=> L-Serine. O-Phospho-L-serine + H2O <=> L-Serine + Orthophosphate (R00582, EC 3.1.3.3). Catalysed by phosphoserine phosphatase: Za10_0189.
(R)-Lactate <=> Pyruvate. (R)-Lactate + NAD+ <=> Pyruvate + NADH + H+ (R00704, EC 1.1.1.28). Catalysed by D-lactate dehydrogenase (quinone): Za10_0962; D-lactate dehydrogenase: Za10_0094.
Ethanol <=> Acetaldehyde. Ethanol + NAD+ <=> Acetaldehyde + NADH + H+ (R00754, EC 1.1.1.1). Catalysed by S-(hydroxymethyl)glutathione dehydrogenase / alcohol dehydrogenase: Za10_1498; alcohol dehydrogenase, propanol-preferring: Za10_0095; alcohol dehydrogenase: Za10_1617.
D-Fructose 1-phosphate <=> Glycerone phosphate. D-Fructose 1-phosphate <=> Glycerone phosphate + D-Glyceraldehyde (R02568, EC 4.1.2.13). Catalysed by fructose-bisphosphate aldolase, class I: Za10_1029.
alpha-D-Glucose <=> beta-D-Glucose (R01602, EC 5.1.3.3). Catalysed by aldose 1-epimerase: Za10_0406.
D-Glucono-1,5-lactone <=> D-Gluconic acid. D-Glucono-1,5-lactone + H2O <=> D-Gluconic acid (R01519, EC 3.1.1.17). Catalysed by gluconolactonase: Za10_1568.
beta-D-Glucose <=> beta-D-Glucose 6-phosphate. ATP + beta-D-Glucose <=> ADP + beta-D-Glucose 6-phosphate (R01600, EC 2.7.1.2). Catalysed by glucokinase: Za10_0871.
alpha-D-Glucose <=> alpha-D-Glucose 6-phosphate. ATP + alpha-D-Glucose <=> ADP + alpha-D-Glucose 6-phosphate (R01786, EC 2.7.1.2). Catalysed by glucokinase: Za10_0871.
Pyridoxamine <=> Pyridoxal. Pyridoxamine + H2O + Oxygen <=> Pyridoxal + Ammonia + Hydrogen peroxide (R01710, EC 1.4.3.5). Catalysed by pyridoxamine 5'-phosphate oxidase: Za10_0440.
Pyridoxine <=> Pyridoxal. Pyridoxine + Oxygen <=> Pyridoxal + Hydrogen peroxide (R01711, EC 1.4.3.5). Catalysed by pyridoxamine 5'-phosphate oxidase: Za10_0440.
L-Homoserine <=> O-Phospho-L-homoserine. ATP + L-Homoserine <=> ADP + O-Phospho-L-homoserine (R01771, EC 2.7.1.39). Catalysed by homoserine kinase type II: Za10_1614.
O-Phospho-L-homoserine <=> L-Threonine. O-Phospho-L-homoserine + H2O <=> L-Threonine + Orthophosphate (R01466, EC 4.2.3.1). Catalysed by threonine synthase: Za10_1251.
L-Threonine <=> Glycine. L-Threonine <=> Glycine + Acetaldehyde (R00751, EC 4.1.2.48). Catalysed by threonine aldolase: Za10_0009.
L-Homoserine <=> L-Aspartate 4-semialdehyde. L-Homoserine + NAD+ <=> L-Aspartate 4-semialdehyde + NADH + H+ (R01773, EC 1.1.1.3). Catalysed by homoserine dehydrogenase: Za10_0771.
L-Homoserine <=> L-Aspartate 4-semialdehyde. L-Homoserine + NADP+ <=> L-Aspartate 4-semialdehyde + NADPH + H+ (R01775, EC 1.1.1.3). Catalysed by homoserine dehydrogenase: Za10_0771.
L-Homoserine <=> O-Succinyl-L-homoserine. Succinyl-CoA + L-Homoserine <=> CoA + O-Succinyl-L-homoserine (R01777, EC 2.3.1.46). Catalysed by homoserine O-acetyltransferase/O-succinyltransferase: Za10_0989.
epsilon-Caprolactone <=> 6-Hydroxyhexanoic acid. epsilon-Caprolactone + H2O <=> 6-Hydroxyhexanoic acid (R03751, EC 3.1.1.17). Catalysed by gluconolactonase: Za10_1568.
N-Succinyl-LL-2,6-diaminoheptanedioate <=> LL-2,6-Diaminoheptanedioate. N-Succinyl-LL-2,6-diaminoheptanedioate + H2O <=> Succinate + LL-2,6-Diaminoheptanedioate (R02734, EC 3.5.1.18). Catalysed by succinyl-diaminopimelate desuccinylase: Za10_1584.
LL-2,6-Diaminoheptanedioate <=> meso-2,6-Diaminoheptanedioate (R02735, EC 5.1.1.7). Catalysed by diaminopimelate epimerase: Za10_0242.
meso-2,6-Diaminoheptanedioate <=> L-Lysine. meso-2,6-Diaminoheptanedioate <=> L-Lysine + CO2 (R00451, EC 4.1.1.20). Catalysed by diaminopimelate decarboxylase: Za10_1458.
2-Carboxy-2,5-dihydro-5-oxofuran-2-acetate <=> 2-Oxo-2,3-dihydrofuran-5-acetate. 2-Carboxy-2,5-dihydro-5-oxofuran-2-acetate <=> 2-Oxo-2,3-dihydrofuran-5-acetate + CO2 (R03470, EC 4.1.1.44). Catalysed by 4-carboxymuconolactone decarboxylase: Za10_1300.
D-Allose 6-phosphate <=> D-Allulose 6-phosphate (R09030, EC 5.3.1.6). Catalysed by ribose 5-phosphate isomerase B: Za10_0130.
O-Phospho-L-serine <=> 3-Phosphonooxypyruvate. O-Phospho-L-serine + 2-Oxoglutarate <=> 3-Phosphonooxypyruvate + L-Glutamate (R04173, EC 2.6.1.52). Catalysed by phosphoserine aminotransferase: Za10_1535.
2,3,4,5-Tetrahydrodipicolinate <=> (2S,4S)-4-Hydroxy-2,3,4,5-tetrahydrodipicolinate. 2,3,4,5-Tetrahydrodipicolinate + NAD+ + H2O <=> (2S,4S)-4-Hydroxy-2,3,4,5-tetrahydrodipicolinate + NADH + H+ (R04198, EC 1.17.1.8). Catalysed by 4-hydroxy-tetrahydrodipicolinate reductase: Za10_0565.
2,3,4,5-Tetrahydrodipicolinate <=> (2S,4S)-4-Hydroxy-2,3,4,5-tetrahydrodipicolinate. 2,3,4,5-Tetrahydrodipicolinate + NADP+ + H2O <=> (2S,4S)-4-Hydroxy-2,3,4,5-tetrahydrodipicolinate + NADPH + H+ (R04199, EC 1.17.1.8). Catalysed by 4-hydroxy-tetrahydrodipicolinate reductase: Za10_0565.
Protoanemonin <=> cis-Acetylacrylate. Protoanemonin + H2O <=> cis-Acetylacrylate (R05510, EC 3.1.1.45). Catalysed by carboxymethylenebutenolidase: Za10_0006, Za10_1182.
2,3,4,5-Tetrahydrodipicolinate <=> N-Succinyl-2-L-amino-6-oxoheptanedioate. Succinyl-CoA + 2,3,4,5-Tetrahydrodipicolinate + H2O <=> CoA + N-Succinyl-2-L-amino-6-oxoheptanedioate (R04365, EC 2.3.1.117). Catalysed by 2,3,4,5-tetrahydropyridine-2,6-dicarboxylate N-succinyltransferase: Za10_0816.
N-Succinyl-LL-2,6-diaminoheptanedioate <=> N-Succinyl-2-L-amino-6-oxoheptanedioate. N-Succinyl-LL-2,6-diaminoheptanedioate + 2-Oxoglutarate <=> N-Succinyl-2-L-amino-6-oxoheptanedioate + L-Glutamate (R04475, EC 2.6.1.17). Catalysed by acetylornithine/N-succinyldiaminopimelate aminotransferase: Za10_0837.
cis-4-Carboxymethylenebut-2-en-4-olide <=> 2-Maleylacetate. cis-4-Carboxymethylenebut-2-en-4-olide + H2O <=> 2-Maleylacetate (R03893, EC 3.1.1.45). Catalysed by carboxymethylenebutenolidase: Za10_0006, Za10_1182.
trans-3-Chloro-2-propene-1-ol <=> trans-3-Chloroallyl aldehyde. trans-3-Chloro-2-propene-1-ol + NAD+ <=> trans-3-Chloroallyl aldehyde + NADH + H+ (R05233, EC 1.1.1.1). Catalysed by S-(hydroxymethyl)glutathione dehydrogenase / alcohol dehydrogenase: Za10_1498; alcohol dehydrogenase, propanol-preferring: Za10_0095; alcohol dehydrogenase: Za10_1617.
cis-3-Chloro-2-propene-1-ol <=> cis-3-Chloroallyl aldehyde. cis-3-Chloro-2-propene-1-ol + NAD+ <=> cis-3-Chloroallyl aldehyde + NADH + H+ (R05234, EC 1.1.1.1). Catalysed by S-(hydroxymethyl)glutathione dehydrogenase / alcohol dehydrogenase: Za10_1498; alcohol dehydrogenase, propanol-preferring: Za10_0095; alcohol dehydrogenase: Za10_1617.
cis-2-Chloro-4-carboxymethylenebut-2-en-1,4-olide <=> 2-Chloromaleylacetate. cis-2-Chloro-4-carboxymethylenebut-2-en-1,4-olide + H2O <=> 2-Chloromaleylacetate (R05511, EC 3.1.1.45). Catalysed by carboxymethylenebutenolidase: Za10_0006, Za10_1182.
trans-4-Carboxymethylenebut-2-en-4-olide <=> 2-Maleylacetate. trans-4-Carboxymethylenebut-2-en-4-olide + H2O <=> 2-Maleylacetate (R06838, EC 3.1.1.45). Catalysed by carboxymethylenebutenolidase: Za10_0006, Za10_1182.
2,5-Dichloro-carboxymethylenebut-2-en-4-olide <=> 2,5-Dichloro-4-oxohex-2-enedioate. 2,5-Dichloro-carboxymethylenebut-2-en-4-olide + H2O <=> 2,5-Dichloro-4-oxohex-2-enedioate (R06835, EC 3.1.1.45). Catalysed by carboxymethylenebutenolidase: Za10_0006, Za10_1182.
1-Hydroxymethylnaphthalene <=> 1-Naphthaldehyde. 1-Hydroxymethylnaphthalene + NAD+ <=> 1-Naphthaldehyde + NADH + H+ (R06917, EC 1.1.1.1). Catalysed by S-(hydroxymethyl)glutathione dehydrogenase / alcohol dehydrogenase: Za10_1498; alcohol dehydrogenase, propanol-preferring: Za10_0095; alcohol dehydrogenase: Za10_1617.
(2-Naphthyl)methanol <=> 2-Naphthaldehyde. (2-Naphthyl)methanol + NAD+ <=> 2-Naphthaldehyde + NADH + H+ (R06927, EC 1.1.1.1). Catalysed by S-(hydroxymethyl)glutathione dehydrogenase / alcohol dehydrogenase: Za10_1498; alcohol dehydrogenase, propanol-preferring: Za10_0095; alcohol dehydrogenase: Za10_1617.
Phenylacetonitrile <=> Phenylacetic acid. Phenylacetonitrile + 2 H2O <=> Phenylacetic acid + Ammonia (R07855, EC 3.5.5.1). Catalysed by nitrilase: Za10_0124.
Benzonitrile <=> Benzoate. Benzonitrile + 2 H2O <=> Benzoate + Ammonia (R05591, EC 3.5.5.1). Catalysed by nitrilase: Za10_0124.
Trinitrotoluene <=> 4-Hydroxylamino-2,6-dinitrotoluene. Trinitrotoluene + 2 NADPH + 2 H+ <=> 4-Hydroxylamino-2,6-dinitrotoluene + 2 NADP+ + H2O (R08014, EC 1.-.-.-). Catalysed by N-ethylmaleimide reductase: Za10_1256.
Trinitrotoluene <=> 4-Hydroxylamino-2,6-dinitrotoluene. Trinitrotoluene + 2 NADH + 2 H+ <=> 4-Hydroxylamino-2,6-dinitrotoluene + 2 NAD+ + H2O (R08017, EC 1.-.-.-). Catalysed by N-ethylmaleimide reductase: Za10_1256.
Trinitrotoluene <=> 2-Hydroxylamino-4,6-dinitrotoluene. Trinitrotoluene + 2 NADH + 2 H+ <=> 2-Hydroxylamino-4,6-dinitrotoluene + 2 NAD+ + H2O (R08042, EC 1.-.-.-). Catalysed by N-ethylmaleimide reductase: Za10_1256.
5-Fluoromuconolactone <=> 2-Maleylacetate. 5-Fluoromuconolactone + H2O <=> 2-Maleylacetate + Hydrofluoric acid (R08120, EC 3.1.1.45). Catalysed by carboxymethylenebutenolidase: Za10_0006, Za10_1182.
4-Fluoromuconolactone <=> 2-Maleylacetate. 4-Fluoromuconolactone + H2O <=> 2-Maleylacetate + Hydrofluoric acid (R08121, EC 3.1.1.45). Catalysed by carboxymethylenebutenolidase: Za10_0006, Za10_1182.
2,3,5-Trichlorodienelactone <=> 2,3,5-Trichloromaleylacetate. 2,3,5-Trichlorodienelactone + H2O <=> 2,3,5-Trichloromaleylacetate (R09136, EC 3.1.1.45). Catalysed by carboxymethylenebutenolidase: Za10_0006, Za10_1182.
3-Chloro-2-methyldienelactone <=> 3-Chloro-2-methylmaleylacetate. 3-Chloro-2-methyldienelactone + H2O <=> 3-Chloro-2-methylmaleylacetate (R09220, EC 3.1.1.45). Catalysed by carboxymethylenebutenolidase: Za10_0006, Za10_1182.
2-Chloro-5-methyl-cis-dienelactone <=> 2-Chloro-5-methylmaleylacetate. 2-Chloro-5-methyl-cis-dienelactone + H2O <=> 2-Chloro-5-methylmaleylacetate (R09222, EC 3.1.1.45). Catalysed by carboxymethylenebutenolidase: Za10_0006, Za10_1182.

Name of this pathway: Microbial metabolism in diverse environments - Zymomonas mobilis subsp. mobilis NCIMB 11163
KEGG pathway zmn01120
Class: Pathway map

[Modules complete in this genome]
Entner-Doudoroff pathway, glucose-6P => glyceraldehyde-3P + pyruvate (M00008)
Assimilatory sulfate reduction, sulfate => H2S (M00176)
Nitrogen fixation, nitrogen => ammonia (M00175)
